One subsystem of AGORA2 Desulfitobacterium hafniense PCP 1, a genome-scale metabolic model of Desulfitobacterium hafniense PCP 1, version 2.01: 10 reactions and 21 genes.

1. aldehyde dehydrogenase (aminoacetaldehyde, nad[c]), EC 1.2.1.3
   Aminoacetaldehyde + H2O + NAD+ ⇌ Glycine + 2 H+ + NADH  (cytosol)
   Genes: A37Y_RS0111855 or A37Y_RS0109435
   MetaNetX MNXR27865

2. acetaldehyde dehydrogenase (acetylating), EC 1.2.1.10
   Acetaldehyde + CoA + NAD+ ⇌ Acetyl-CoA + H+ + NADH  (cytosol)
   Genes: A37Y_RS0126155 or A37Y_RS0122530 or A37Y_RS0126080
   MetaNetX MNXR353

3. Acetyl-CoA:carbon-dioxide ligase (ADP-forming), EC 6.4.1.2
   Acetyl-CoA + Carboxybiotin-carboxyl-carrier protein → Holocarboxylase (biotin covalent bound to Lys residue of apoC) + Malonyl-CoA  (cytosol)
   Genes: A37Y_RS0123525 and A37Y_RS0123530
   MetaNetX MNXR48676

4. Pyruvate-flavodoxin oxidoreductase (EC 1.2.7.-), EC 1.2.7.1
   Acetyl-CoA + CO2 + Reduced ferredoxin ⇌ CoA + Oxidized ferredoxin + H+ + Pyruvate  (cytosol)
   Genes: A37Y_RS0107150 or A37Y_RS0103710
   MetaNetX MNXR84837

5. pyruvate formate lyase, EC 2.3.1.54
   CoA + Pyruvate → Acetyl-CoA + Formate  (cytosol)
   Genes: (A37Y_RS0126085 or A37Y_RS0122475) or (A37Y_RS0122470 or A37Y_RS0126090)
   MetaNetX MNXR4175

6. phosphotransacetylase, EC 2.3.1.8
   Acetyl-CoA + phosphate ⇌ Acetyl phosphate + CoA  (cytosol)
   MetaNetX MNXR4502

7. acetate kinase, EC 2.7.2.1
   Acetate + ATP ⇌ Acetyl phosphate + ADP  (cytosol)
   Genes: A37Y_RS0120325
   MetaNetX MNXR390

8. alcohol dehydrogenase (glycerol), EC 1.1.1.1
   D-Glyceraldehyde + H+ + NADH ⇌ Glycerol + NAD+  (cytosol)
   Genes: A37Y_RS0110340 or A37Y_RS0121710 or A37Y_RS0109440 or A37Y_RS0119865
   MetaNetX MNXR68334

9. Lactoylglutathione Lyase, EC 4.4.1.5
   Reduced glutathione + methylglyoxal → (R)-S-lactoylglutathionate(1-)  (cytosol)
   Genes: A37Y_RS0126190
   Rhea 19072; KEGG R02530; MetaNetX MNXR100355

10. Malic Enzyme (NADP), EC 1.1.1.40
   L-malate + NADP+ → CO2 + NADPH + Pyruvate  (cytosol)
   Genes: A37Y_RS0116235 or A37Y_RS0108535
   Rhea 18256; KEGG R00216; MetaNetX MNXR101443

Genes: A37Y_RS0111855, A37Y_RS0109435, A37Y_RS0126155, A37Y_RS0122530, A37Y_RS0126080, A37Y_RS0123525, A37Y_RS0123530, A37Y_RS0120325, A37Y_RS0110340, A37Y_RS0121710, A37Y_RS0109440, A37Y_RS0119865, A37Y_RS0126190, A37Y_RS0116235, A37Y_RS0108535, A37Y_RS0126085, A37Y_RS0122475, A37Y_RS0122470, A37Y_RS0126090, A37Y_RS0107150, A37Y_RS0103710

Subsystem: Pyruvate metabolism